One subsystem of ModelinRefCondition_fpram_c (bgoli/cbmpy-dev), a genome-scale metabolic model of an organism or community that the file does not name: 44 reactions.
The model file names no subsystems; reactions are grouped by the subsystem or pathway that their identifiers have in BiGG, VMH, KEGG or MetaCyc, so a group may be only a fragment of its pathway.

1. calcium (Ca+2) transport via diffusion (extracellular to periplasm), EC 3.6.3.8
   Calcium [extracellular space] <=> Calcium [periplasm]

2. L-glutamate transport via diffusion (extracellular to periplasm)
   L-Glutamate [extracellular space] <=> L-Glutamate [periplasm]

3. Glycine transport via diffusion (extracellular to periplasm)
   Glycine [extracellular space] <=> Glycine [periplasm]

4. L-glutamine transport via diffusion (extracellular to periplasm)
   L-Glutamine [extracellular space] <=> L-Glutamine [periplasm]

5. iron (II) transport via diffusion (extracellular to periplasm)
   Fe2+ [extracellular space] <=> Fe2+ [periplasm]

6. molybdate transport via diffusion (extracellular to periplasm)
   Molybdate [extracellular space] <=> Molybdate [periplasm]

7. H2O transport via diffusion (extracellular to periplasm)
   H2O [extracellular space] <=> H2O [periplasm]

8. proton transport via diffusion (extracellular to periplasm)
   H+ [extracellular space] <=> H+ [periplasm]

9. Malate transport via diffusion (extracellular to periplasm)
   L-Malate [extracellular space] <=> L-Malate [periplasm]

10. pyruvate transport via diffusion (extracellular to periplasm)
   Pyruvate [extracellular space] <=> Pyruvate [periplasm]

11. alpha-ketoglutarate transport via diffusion (extracellular to periplasm)
   2-Oxoglutarate [extracellular space] <=> 2-Oxoglutarate [periplasm]

12. hydrogen transport
   H2 [extracellular space] <=> H2 [periplasm]

13. sucrose transport transport via diffusion (extracellular to periplasm)
   Sucrose [extracellular space] <=> Sucrose [periplasm]

14. glucose transport via diffusion (extracellular to periplasm)
   D-Glucose [extracellular space] <=> D-Glucose [periplasm]

15. L-leucine transport via diffusion (extracellular to periplasm)
   L-Leucine [extracellular space] <=> L-Leucine [periplasm]

16. copper (Cu+2) transport via diffusion (extracellular to periplasm)
   Cu2+ [extracellular space] <=> Cu2+ [periplasm]

17. L-alanine transport via diffusion (extracellular to periplasm)
   L-Alanine [extracellular space] <=> L-Alanine [periplasm]

18. ammonia transport via diffusion (extracellular to periplasm)
   Ammonium [extracellular space] <=> Ammonium [periplasm]

19. L-arginine transport via diffusion (extracellular to periplasm)
   L-Arginine [extracellular space] <=> L-Arginine [periplasm]

20. sulfate transport via diffusion (extracellular to periplasm)
   Sulfate [extracellular space] <=> Sulfate [periplasm]

21. spermidine transport via diffusion (extracellular to periplasm)
   Spermidine [extracellular space] <=> Spermidine [periplasm]

22. L-proline transport via diffusion (extracellular to periplasm)
   L-Proline [extracellular space] <=> L-Proline [periplasm]

23. putrescine transport via diffusion (extracellular to periplasm)
   Putrescine [extracellular space] <=> Putrescine [periplasm]

24. Ethanol transport via diffusion (extracellular to periplasm)
   Ethanol [extracellular space] <=> Ethanol [periplasm]

25. L-histidine transport via diffusion (extracellular to periplasm)
   L-Histidine [extracellular space] <=> L-Histidine [periplasm]

26. oxygen transport via diffusion (extracellular to periplasm)
   O2 [extracellular space] <=> O2 [periplasm]

27. iron (III) transport via diffusion (extracellular to periplasm)
   Fe3+ [extracellular space] <=> Fe3+ [periplasm]

28. acetate transport via diffusion (extracellular to periplasm)
   Acetate [extracellular space] <=> Acetate [periplasm]

29. Manganese (Mn+2) transport via diffusion (extracellular to periplasm)
   Mn2+ [extracellular space] <=> Mn2+ [periplasm]

30. sodium transport via diffusion (extracellular to periplasm)
   Sodium [extracellular space] <=> Sodium [periplasm]

31. L-lysine transport via diffusion (extracellular to periplasm)
   L-Lysine [extracellular space] <=> L-Lysine [periplasm]

32. Urea transport via diffusion (extracellular to periplasm)
   Urea [extracellular space] <=> Urea [periplasm]

33. nitrate transport via diffusion (extracellular to periplasm)
   Nitrate [extracellular space] <=> Nitrate [periplasm]

34. fumarate transport via diffusion (extracellular to periplasm)
   Fumarate [extracellular space] <=> Fumarate [periplasm]

35. D-fructose transport via diffusion (extracellular to periplasm)
   D-Fructose [extracellular space] <=> D-Fructose [periplasm]

36. cobalt (Co+2) transport via diffusion (extracellular to periplasm)
   Co2+ [extracellular space] <=> Co2+ [periplasm]

37. succinate transport via diffusion (extracellular to periplasm)
   Succinate [extracellular space] <=> Succinate [periplasm]

38. Cyanate transport via diffusion (extracellular to periplasm)
   Cyanate [extracellular space] <=> Cyanate [periplasm]

39. phosphate transport via diffusion (extracellular to periplasm)
   Phosphate [extracellular space] <=> Phosphate [periplasm]

40. citrate transport via diffusion (extracellular to periplasm)
   Citrate [extracellular space] <=> Citrate [periplasm]

41. L-serine transport via diffusion (extracellular to periplasm)
   L-Serine [extracellular space] <=> L-Serine [periplasm]

42. CO2 transport via diffusion (extracellular to periplasm)
   CO2 [extracellular space] <=> CO2 [periplasm]

43. zinc (Zn+2) transport via diffusion (extracellular to periplasm)
   Zinc [extracellular space] <=> Zinc [periplasm]

44. magnesium (Mg+2) transport via diffusion (extracellular to periplasm)
   magnesium [extracellular space] <=> magnesium [periplasm]

Subsystem: Transport, Outer Membrane Porin